Pathway: Sulfur cycle - Microaceticoccus formicicus
KEGG pathway mfom01320
Organism: Microaceticoccus formicicus (Prokaryotes > Bacteria > other Bacillota > Microaceticoccus)
The steps and any description are KEGG's general ones. This genome's genes are matched to them by orthology.
Only part of this genome's gene assignments is listed here.
Class: Pathway map

[Reactions]
* Hydrogen sulfide => L-Cysteine. O-Acetyl-L-serine + Hydrogen sulfide <=> L-Cysteine + Acetate (R00897, EC 2.5.1.47). Catalysed by cysteine synthase: cysK (VZL98_08650).
